Folate metabolism in Helicobacter pylori Hp P 2
Subsystem of AGORA2 Helicobacter pylori Hp P 2, a genome-scale metabolic model of Helicobacter pylori Hp P 2, version 2.01. It holds 24 reactions and 20 genes.
Reactions are grouped by the subsystem they have in other AGORA2 strains.

1. 4-amino-4-deoxychorismate synthase (ADCS), EC 2.6.1.85
   chorismate + L-glutamine => 4-amino-4-deoxychorismate + L-glutamate  (cytoplasm)
   Genes: 992073.3.1408_21.peg or 992073.3.387_22.peg
   MetaNetX MNXR30623

2. 4-aminobenzoate synthase (ADCL), EC 4.1.3.38
   4-amino-4-deoxychorismate => 4-Aminobenzoate + H+ + Pyruvate  (cytoplasm)
   Genes: 992073.3.387_22.peg
   MetaNetX MNXR467

3. dihydropteroate synthase (DHPS), EC 2.5.1.15
   2-Amino-4-hydroxy-6-hydroxymethyl-7,8-dihydropteridine + 4-Aminobenzoate => Dihydropteroate + H2O  (cytoplasm)
   Genes: AYS64_RS06500 or WP_000636086.1 or WP_000570920.1
   MetaNetX MNXR1587

4. dihydrofolate synthase (DHFS), EC 6.3.2.12
   ATP + Dihydropteroate + L-glutamate => ADP + 7,8-Dihydrofolate + H+ + phosphate  (cytoplasm)
   Genes: 992073.3.33_11_19.peg
   MetaNetX MNXR32670

5. dihydrofolate reductase (DHFOR2), EC 1.5.1.3
   7,8-Dihydrofolate + NADP+ <=> Folate + NADPH  (cytoplasm)
   Genes: AYS64_RS06500
   MetaNetX MNXR2269

6. Dihydrofolate Reductase (DHFR), EC 1.5.1.3
   7,8-Dihydrofolate + H+ + NADPH <=> NADP+ + 5,6,7,8-Tetrahydrofolate  (cytoplasm)
   Genes: 992073.3.1346_13.peg
   Rhea 15012; KEGG R00939; MetaNetX MNXR97401

7. 5-Formyltetrahydrofolate:L-glutamate N-formiminotransferase (5MTHFGLUNFT)
   5-formyltetrahydrofolate(2-) + L-glutamate <=> H+ + N-Formyl-L-glutamate + 5,6,7,8-Tetrahydrofolate  (cytoplasm)
   Genes: AYS64_RS06020 or WP_001223473.1

8. TetrahydrofolateL-glutamate gamma-ligase (ADP-forming) (FPGS_tm), EC 6.3.2.17
   ATP + L-glutamate + 5,6,7,8-Tetrahydrofolate => ADP + H+ + phosphate + Tetrahydrofolyl-[Glu](2)  (cytoplasm)
   Genes: 992073.3.33_11_19.peg
   MetaNetX MNXR82872

9. Glutamate formiminotransferase (EC 2.1.2.5) @ Glutamate formyltransferase (GLUFORT)
   5-Formiminotetrahydrofolate + L-glutamate <=> N-Formimidoyl-L-glutamate + H+ + 5,6,7,8-Tetrahydrofolate  (cytoplasm)
   Genes: AYS64_RS06020 or WP_001223473.1
   MetaNetX MNXR32839

10. dihydropteroate synthase (FOLD3), EC 2.5.1.15
   2-Amino-4-hydroxy-6-hydroxymethyl-7,8-dihydropteridine diphosphate + 4-Aminobenzoate => Dihydropteroate + Diphosphate  (cytoplasm)
   Genes: 992073.3.1346_13.peg
   MetaNetX MNXR69004

11. Folylpolyglutamate Synthetase (10Fthf) (FPGS7), EC 6.3.2.17
   10-Formyltetrahydrofolate + ATP + 4 L-glutamate => 10-formyltetrahydrofolate-[Glu](5) + ADP + 3 H2O + H+ + phosphate  (cytoplasm)
   Genes: AYS64_RS00165 and AYS64_RS00165
   MetaNetX MNXR81305

12. Meso-diaminopimelate D-dehydrogenase (DAPMDH), EC 1.4.1.16
   meso-2,6-Diaminoheptanedioate + H2O + NADP+ <=> H+ + L-2-Amino-6-oxopimelate + NADPH + Ammonium  (cytoplasm)
   Genes: 992073.3.384.peg
   MetaNetX MNXR93769

13. Dihydroneopterin triphosphate pyrophosphatase (DNTPPA), EC 3.6.1.-
   7,8-dihydroneopterin 3-triphosphate(4-) + H2O => Dihydroneopterin monophosphate + H+ + Diphosphate  (cytoplasm)
   MetaNetX MNXR1717

14. Dihydroneopterin monophosphate dephosphorylase (DNMPPA), EC 3.6.1.-
   Dihydroneopterin monophosphate + H2O => Dihydroneopterin + phosphate  (cytoplasm)
   MetaNetX MNXR1716

15. dihydroneopterin aldolase (DHNPA), EC 4.1.2.25
   Dihydroneopterin => 2-Amino-4-hydroxy-6-hydroxymethyl-7,8-dihydropteridine + glycolaldehyde  (cytoplasm)
   Genes: 992073.3.1541_7.peg or 992073.3.897_7.peg
   MetaNetX MNXR1567

16. 2-amino-4-hydroxy-6-hydroxymethyldihydropteridine diphosphokinase (HPPK), EC 2.7.6.3
   2-Amino-4-hydroxy-6-hydroxymethyl-7,8-dihydropteridine + ATP => 2-Amino-4-hydroxy-6-hydroxymethyl-7,8-dihydropteridine diphosphate + AMP + H+  (cytoplasm)
   Genes: 992073.3.507.peg
   MetaNetX MNXR55638

17. 5-Formethyltetrahydrofolate Cyclo-Ligase (FTHFCL), EC 6.3.3.2
   5-formyltetrahydrofolate(2-) + ATP => ADP + 5,10-Methenyltetrahydrofolate + phosphate  (cytoplasm)
   Genes: WP_000816588.1 or AYS64_RS04035
   Rhea 10491; KEGG R02301; MetaNetX MNXR99668

18. Methenyltetrahydrofolate Cyclohydrolase (MTHFC), EC 3.5.4.9
   H2O + 5,10-Methenyltetrahydrofolate <=> 10-Formyltetrahydrofolate + H+  (cytoplasm)
   Genes: AYS64_RS03135 and AYS64_RS03135
   Rhea 23703; KEGG R01655; MetaNetX MNXR101748

19. formyltetrahydrofolate deformylase (FTHFD), EC 3.5.1.10
   10-Formyltetrahydrofolate + H2O => Formate + H+ + 5,6,7,8-Tetrahydrofolate  (cytoplasm)
   Genes: AYS64_RS08065 or WP_001895986.1
   MetaNetX MNXR2317

20. Methylenetetrahydrofolate Dehydrogenase (NADP) (MTHFD), EC 1.5.1.5
   5,10-Methylenetetrahydrofolate + NADP+ <=> 5,10-Methenyltetrahydrofolate + NADPH  (cytoplasm)
   Genes: AYS64_RS03135 and AYS64_RS03135
   Rhea 22815; KEGG R01220; MetaNetX MNXR101749

21. GTP 7, 8-8, 9-Dihydrolase (r0120), EC 3.5.4.16
   GTP + H2O => Formamidopyrimidine nucleoside triphosphate  (cytoplasm)
   Genes: AYS64_RS04865
   MetaNetX MNXR2834

22. Formamidopyrimidine Nucleoside Triphosphate 7, 8-8, 9-Dihydrolase (r0775), EC 3.5.4.16
   Formamidopyrimidine nucleoside triphosphate + H2O => 2,5-Diaminopyrimidine nucleoside triphosphate + Formate + H+  (cytoplasm)
   Genes: AYS64_RS04865
   MetaNetX MNXR85297

23. GTP 7, 8-8, 9-Dihydrolase (r0777), EC 3.5.4.16
   2,5-Diaminopyrimidine nucleoside triphosphate => 2,5-Diamino-6-(5-triphosphoryl-3,4-trihydroxy-2-oxopentyl)- amino-4-oxopyrimidine  (cytoplasm)
   Genes: AYS64_RS04865
   MetaNetX MNXR74388

24. 2-Amino-4-Hydroxy-6- (Erythro-1, 2, 3-Trihydroxypropyl) Dihydropteridine Triphosphate 7, 8-8, 9-Dihydrolase (r0708), EC 3.5.4.16
   7,8-dihydroneopterin 3-triphosphate(4-) + H2O => 2,5-Diamino-6-(5-triphosphoryl-3,4-trihydroxy-2-oxopentyl)- amino-4-oxopyrimidine  (cytoplasm)
   Genes: AYS64_RS04865
   MetaNetX MNXR74304